AGORA2 Salmonella enterica subsp enterica serovar Bareilly str 07 0873: Valine, leucine, and isoleucine metabolism
Organism: Salmonella enterica subsp enterica serovar Bareilly str 07 0873
34 reactions and 39 genes.

- 2 isobutyryl-CoA(4-) + O2 => 2 2-Methylprop-2-enoyl-CoA + 2 H2O in the cytosol. acyl-CoA dehydrogenase (Isobutiryl-CoA) (EC 1.3.8.1), encoded by L091_RS0117670. MetaNetX MNXR428.
- FAD + isobutyryl-CoA(4-) <=> 2-Methylprop-2-enoyl-CoA + FADH2 in the cytosol. 2-Methylpropanoyl-coa[c]:(acceptor) 2,3-oxidoreductase (EC 1.3.8.1, 1.3.8.7, 1.3.99.12), encoded by L091_RS0102925. MetaNetX MNXR81485.
- L-leucine <=> (3R)-beta-Leucine in the cytosol. (2S)-alpha-Leucine 2,3-aminomutase, encoded by L091_RS0113450.
- (R)-2,3-Dihydroxy-3-methylbutanoate => 3-methyl-2-oxobutanoate + H2O in the cytosol. dihydroxy-acid dehydratase (2,3-dihydroxy-3-methylbutanoate) (EC 4.2.1.9), encoded by 1328327.3.2190.peg or 1328327.3.3292.peg. MetaNetX MNXR68691.
- 3-Carboxy-3-hydroxy-4-methylpentanoate + CoA + H+ <=> 3-methyl-2-oxobutanoate + Acetyl-CoA + H2O in the cytosol. 3-methyl-2-oxobutanoate synthase (EC 2.3.3.13, 4.1.3.12), encoded by 1328327.3.1166.peg. MetaNetX MNXR3135.
- 2-Oxoglutarate + L-valine <=> 3-methyl-2-oxobutanoate + L-glutamate in the cytosol. Valine Transaminase (EC 2.6.1.42, 2.6.1.6), encoded by 1328327.3.3293_18.peg. KEGG R01214; MetaNetX MNXR96230.
- Pyruvate + L-valine <=> 3-methyl-2-oxobutanoate + L-alanine in the cytosol. Valine-pyruvate aminotransferase, reversible (EC 2.6.1.66), encoded by 1328327.3.2042.peg. MetaNetX MNXR5342.
- 2-Oxoglutarate + L-isoleucine <=> 3-methyl-2-oxopentanoate + L-glutamate in the cytosol. Isoleucine Transaminase (EC 2.6.1.42), encoded by 1328327.3.3293_18.peg. Rhea 24804; KEGG R02199; MetaNetX MNXR96228.
- 3-methyl-2-oxopentanoate + CoA + NAD+ => 2-methylbutanoyl-CoA(4-) + CO2 + NADH in the cytosol. 2-oxoisovalerate dehydrogenase (acylating; 3-methyl-2-oxopentanoate) (EC 1.2.1.25), no gene assigned. MetaNetX MNXR79602.
- 2-methylbutanoyl-CoA(4-) + FAD <=> 2-methylcrotonoyl-CoA(4-) + FADH2 in the cytosol. (S)-2-methylbutanoyl-coa[c]:acceptor 2,3-oxidoreductase (EC 1.3.8.1, 1.3.8.7, 1.3.99.12), encoded by L091_RS0102925. MetaNetX MNXR81481.
- 2 2-methylbutanoyl-CoA(4-) + O2 => 2 2-methylcrotonoyl-CoA(4-) + 2 H2O in the cytosol. (S)-2-methylbutanoyl-CoA:oxygen 2,3-oxidoreductase (EC 1.3.8.1), encoded by L091_RS0117670. MetaNetX MNXR79601.
- 2-Oxoglutarate + L-leucine <=> 4-methyl-2-oxopentanoate + L-glutamate in the cytosol. Leucine Transaminase (EC 2.6.1.42, 2.6.1.6, 2.6.1.67), encoded by 1328327.3.3293_18.peg. Rhea 18324; KEGG R01090; MetaNetX MNXR96229.
- 4-methyl-2-oxopentanoate + CoA + NAD+ <=> CO2 + Isovaleryl-CoA + NADH in the cytosol. 2-oxoisovalerate dehydrogenase (acylating; 4-methyl-2-oxopentaoate) (EC 1.2.1.25), no gene assigned. MetaNetX MNXR3955.
- 3-hydroxy-2-methylpropanoate + NAD+ => 2-methyl-3-oxopropanoate + H+ + NADH in the cytosol. 3 hydroxyisobutyrate dehydrogenase (EC 1.1.1.31), encoded by L091_RS0115875 or L091_RS0105905. MetaNetX MNXR2960.
- D-erythro-3-Methylmalate + NAD+ => 2-Oxobutanoate + CO2 + NADH in the cytosol. (2R,3S)-3-methylmalate:NAD+ oxidoreductase, encoded by 1328327.3.1165.peg.
- 2-Oxobutanoate + Hydroxy ethyl Thiamin diphosphate <=> (S)-2-Aceto-2-hydroxybutanoate + Thiamine diphosphate in the cytosol. (S)-2-Aceto-2-hydroxybutanoate pyruvate-lyase (carboxylating) (EC 2.2.1.6), encoded by 1328327.3.1169_6.peg or 1328327.3.1170_7.peg or 1328327.3.1902_6.peg or 1328327.3.1903_7.peg or 1328327.3.3294_7.peg or 1328327.3.3295_6.peg. MetaNetX MNXR79679.
- (S)-2-Aceto-2-hydroxybutanoate <=> (R)-3-Hydroxy-3-methyl-2-oxopentanoate in the cytosol. (S)-2-Aceto-2-hydroxybutanoate isomerase (EC 1.1.1.86, 5.4.99.3), encoded by (L091_RS0116245 or WP_000024948.1) or (L091_RS0116245 or WP_000024948.1). MetaNetX MNXR76597.
- (R)-2,3-Dihydroxy-3-methylpentanoate + NADP+ <=> (R)-3-Hydroxy-3-methyl-2-oxopentanoate + H+ + NADPH in the cytosol. (R)-2,3-Dihydroxy-3-methylpentanoate:NADP+ oxidoreductase (EC 1.1.1.86), encoded by (L091_RS0116245 or WP_000024948.1) or (L091_RS0116245 or WP_000024948.1). MetaNetX MNXR83171.
- (S)-2-Aceto-2-hydroxybutanoate + H+ + NADPH <=> (R)-2,3-Dihydroxy-3-methylpentanoate + NADP+ in the cytosol. ketol-acid reductoisomerase (2-Acetolactate) (EC 1.1.1.86), encoded by 1328327.3.3287.peg.
- (R)-2,3-Dihydroxy-3-methylpentanoate => 3-methyl-2-oxopentanoate + H2O in the cytosol. Dihydroxy-acid dehydratase (2,3-dihydroxy-3-methylpentanoate) (EC 4.2.1.9), encoded by 1328327.3.2190.peg or 1328327.3.3292.peg. MetaNetX MNXR79704.
- H+ + Pyruvate + Thiamine diphosphate => CO2 + Hydroxy ethyl Thiamin diphosphate in the cytosol. pyruvatethiamin diphosphate acetaldehydetransferase (EC 2.2.1.6), encoded by L091_RS0116505 or ((WP_001563086.1 or L091_RS0116280 or L091_RS0109335 or L091_RS0105670) and (L091_RS0109330 or L091_RS0116285 or L091_RS0105665)) or L091_RS0112220 or WP_000168439.1 or L091_RS0116505. MetaNetX MNXR73600.
- (S)-2-Acetolactate + Thiamine diphosphate <=> Hydroxy ethyl Thiamin diphosphate + Pyruvate in the cytosol. 2-Acetolactate pyruvate-lyase (carboxylating) (EC 2.2.1.6), encoded by 1328327.3.1169_6.peg or 1328327.3.1170_7.peg or 1328327.3.1902_6.peg or 1328327.3.1903_7.peg or 1328327.3.3294_7.peg or 1328327.3.3295_6.peg. MetaNetX MNXR70454.
- H+ + 2 Pyruvate => (S)-2-Acetolactate + CO2 in the cytosol. acetolactate synthase (EC 2.2.1.6), encoded by WP_000168439.1. MetaNetX MNXR68259.
- (S)-2-Acetolactate <=> 2-Oxo-3-hydroxyisovalerate in the cytosol. (S)-2-Acetolactate isomerase (EC 5.4.99.3, 1.1.1.86), encoded by 1328327.3.3287.peg. MetaNetX MNXR74397.
- (R)-2,3-Dihydroxy-3-methylbutanoate + NADP+ <=> 2-Oxo-3-hydroxyisovalerate + H+ + NADPH in the cytosol. ketol-acid reductoisomerase (2,3-dihydroxy-3-methylbutanoate) (EC 1.1.1.86), encoded by 1328327.3.3287.peg. MetaNetX MNXR74267.
- (R)-2,3-Dihydroxy-3-methylbutanoate + NADP+ <=> (S)-2-Acetolactate + H+ + NADPH in the cytosol. ketol-acid reductoisomerase (2,3-dihydroxy-3-methylbutanoate) (EC 1.1.1.86), encoded by 1328327.3.3287.peg. MetaNetX MNXR69294.
- S-Acetyldihydrolipoamide + Thiamine diphosphate => Hydroxy ethyl Thiamin diphosphate + lipoamide in the cytosol. Lipoamide synthase (EC 1.2.4.1), encoded by L091_RS0112220. MetaNetX MNXR79609.
- 3-Carboxy-2-hydroxy-4-methylpentanoate + NAD+ <=> 3-Carboxy-4-methyl-2-oxopentanoate + H+ + NADH in the cytosol. 3-isopropylmalate dehydrogenase (EC 1.1.1.85), encoded by 1328327.3.1165.peg. MetaNetX MNXR3132.
- 3-Carboxy-4-methyl-2-oxopentanoate + H+ => 4-methyl-2-oxopentanoate + CO2 in the cytosol. 2-Oxo-4-methyl-3-carboxypentanoate decarboxylation (EC 1.1.1.85), no gene assigned. MetaNetX MNXR3962.
- 3-Carboxy-2-hydroxy-4-methylpentanoate <=> 2-Isopropylmaleate + H2O in the cytosol. 3-isopropylmalate dehydratase (EC 4.2.1.33), encoded by 1328327.3.1163_16.peg or 1328327.3.1164_15.peg or 1328327.3.4012_16.peg or 1328327.3.4013_15.peg. MetaNetX MNXR3134.
- 2-Isopropylmaleate + H2O <=> 3-Carboxy-3-hydroxy-4-methylpentanoate in the cytosol. 2-isopropylmalate hydratase (EC 4.2.1.33), encoded by 1328327.3.1163_16.peg or 1328327.3.1164_15.peg or 1328327.3.4012_16.peg or 1328327.3.4013_15.peg. MetaNetX MNXR3133.
- 2-methylacetoacetyl-CoA(4-) + CoA => Acetyl-CoA + Propanoyl-CoA in the cytosol. 2-Methylacetyl-CoA thiolase (EC 2.3.1.16), encoded by WP_023239195.1 or L091_RS0115880 or L091_RS0105900 or WP_000438632.1. MetaNetX MNXR342.
- L-erythro-3-Methylmalyl-CoA <=> H2O + H+ + Mesaconyl-CoA in the cytosol. (2R,3S)-2-methylmalyl-CoA hydro-lyase (2-methylfumaryl-CoA-forming), encoded by L091_RS0115875 or L091_RS0105905.
- CoA + NAD+ + Propanal => H+ + NADH + Propanoyl-CoA in the cytosol. methylmalonate-semialdehyde dehydrogenase (propanol) (EC 1.2.1.27), encoded by L091_RS0108240. MetaNetX MNXR3606.